Oxford Tomato Core Model (rtsantos3/RiceMM): proline biosynthesis II (from arginine)
Organism: an organism or community that the file does not name
3 reactions.

reaction | equation | compartment | EC | gene rule | PMID
ORNCARBAMTRANSFER-RXN:Ornithine carbamoyltransferase | CARBAMOYL-P + L-ORNITHINE <-> H+ + L-CITRULLINE + Pi | plastid | 2.1.3.3 | - | -
ORNITHINE-GLU-AMINOTRANSFORASE-RXN:Ornithine--oxo-acid aminotransferase | 2-KETOGLUTARATE + L-ORNITHINE <-> L GLUTAMATE GAMMA SEMIALDEHYDE + L-Glutamate | mitochondrion | 2.6.1.13 | - | -
SPONTPRO-RXN:NIL | L GLUTAMATE GAMMA SEMIALDEHYDE <-> H+ + H2O + L DELTA1 PYRROLINE 5 CARBOXYLATE | mitochondrion | - | - | -